DS_GAPFILLED (AmDeep/Metabolic-Modelling-Project): Sulfur metabolism
Organism: an organism or community that the file does not name
4 reactions.
The model file names no subsystems; reactions are grouped by the subsystem or pathway that their identifiers have in BiGG, VMH, KEGG or MetaCyc, so a group may be only a fragment of its pathway.

- H2O + O2 + Sulfite => H2O2 + Sulfate + H+ in the compartment x0. Sulfite:oxygen oxidoreductase (EC 1.8.3.1), no gene assigned.
- 2 GSH + APS => AMP + H+ + Sulfite + Oxidized glutathione in the cytosol. AMP,sulfite:glutathione-disulfide oxidoreductase (adenosine-5'-phosphosulfate-forming) (EC 1.8.4.9), no gene assigned.
- H2O + O2 + Sulfite => H2O2 + Sulfate + H+ in the cytosol. Sulfite:oxygen oxidoreductase (EC 1.8.3.1), no gene assigned.
- 2 GSH + APS => AMP + H+ + Sulfite + Oxidized glutathione in the d0. AMP,sulfite:glutathione-disulfide oxidoreductase (adenosine-5'-phosphosulfate-forming)_d0 (EC 1.8.4.9), no gene assigned.